A KEGG organism pathway
Organism: Salmonella enterica subsp. enterica serovar Typhi P-stx-12 (Prokaryotes > Bacteria > Enterobacteria > Salmonella)
The steps and any description are KEGG's general ones. This genome's genes are matched to them by orthology.
Only part of this genome's gene assignments is listed here.

## Interactions and regulation (reference wiring, genes placed by orthology)
Key: -> activation, -| inhibition, => induced expression, =| repressed expression, --- binding, -+- dissociation, ..> indirect effect, -/- lost interaction, ... state change.
STBHUCCB_10250 [cheA] -> STBHUCCB_10300 [cheB]; STBHUCCB_5900 [cheV] (phosphorylation)
STBHUCCB_10300 [cheB] -> STBHUCCB_41720 [mcp] (demethylation, inhibition)
STBHUCCB_41720 [mcp] -> STBHUCCB_10250 [cheA]
STBHUCCB_10290 [cheR] -> STBHUCCB_41720 [mcp] (methylation, inhibition)
the complex of STBHUCCB_9680 [fliN] + STBHUCCB_9690 [fliM] + STBHUCCB_9750 [fliG] ..> the complex of STBHUCCB_10230 [motA] + STBHUCCB_10240 [motB]
Maltose -> STBHUCCB_43740 [malE]
D-Ribose -> STBHUCCB_38240 [rbsB]
D-Galactose -> STBHUCCB_7110 [mglB]
Dipeptide -> STBHUCCB_41010 [dppA]

## Genes
STBHUCCB_10290: hypothetical protein [K00575; EC 2.1.1.80]
STBHUCCB_9750: flagellar motor switch protein FliG [K02410]
STBHUCCB_9690: flagellar motor switch protein FliM [K02416]
STBHUCCB_9680: Flagellar motor switch protein FliN [K02417]
STBHUCCB_10230: hypothetical protein [K02556]
STBHUCCB_10240: hypothetical protein [K02557]
STBHUCCB_41720: methyl-accepting chemotaxis protein [K03406]
STBHUCCB_10250: hypothetical protein [K03407; EC 2.7.13.3]
STBHUCCB_10300: Chemotaxis response regulator protein-glutamate methylesterase [K03412; EC 3.1.1.61, 3.5.1.44]
STBHUCCB_5900: two-component system, chemotaxis family, chemotaxis protein CheV [K03415]
STBHUCCB_43740: Maltose-binding periplasmic protein [K10108]
STBHUCCB_38240: D-ribose transport periplasmic binding protein [K10439]
STBHUCCB_7110: D-galactose-binding periplasmic protein [K10540]
STBHUCCB_41010: Periplasmic dipeptide transport protein [K12368]

The pathway described above: Bacterial chemotaxis - Salmonella enterica subsp. enterica serovar Typhi P-stx-12
KEGG pathway sex02030
Class: Cellular Processes > Cell motility

Chemotaxis is the process by which cells sense chemical gradients in their environment and then move towards more favorable conditions. In chemotaxis, events at the receptors control autophosphorylation of the CheA histidine kinase, and the phosphohistidine is the substrate for the response regulator CheY, which catalyzes the transfer of the phosphoryl group to a conserved aspartate. The resulting CheY-P can interact with the switch mechanism in the motor. This interaction causes a change in behavior, such as in direction or speed of rotation of flagella.
